A KEGG organism pathway
Organism: Achromobacter xylosoxidans NCTC10807 (Prokaryotes > Bacteria > Betaproteobacteria > Achromobacter)
Derived from the reference map by orthology, which does not show that the pathway is active here.

## Reaction sequence 1
(1) Acetyl-CoA + Oxaloacetate <=> Citrate. Citrate + CoA <=> Acetyl-CoA + H2O + Oxaloacetate (R00351, EC 2.3.3.1, 2.3.3.5). Catalysed by citrate synthase: gltA (ERS451415_01533), citZ_1 (ERS451415_03232), citZ_2 (ERS451415_05507), citZ_3 (ERS451415_05673); 2-methylcitrate synthase: prpC (ERS451415_01524).
(2) Citrate <=> cis-Aconitate. Citrate <=> cis-Aconitate + H2O (R01325, EC 4.2.1.3). Catalysed by aconitate hydratase: citB_1 (ERS451415_04304), citB_2 (ERS451415_05148); aconitate hydratase 2 / 2-methylisocitrate dehydratase: acnB (ERS451415_04740).
(3) cis-Aconitate <=> Isocitrate. Isocitrate <=> cis-Aconitate + H2O (R01900, EC 4.2.1.3). Catalysed by aconitate hydratase: citB_1, citB_2; aconitate hydratase 2 / 2-methylisocitrate dehydratase: acnB.
(4) Isocitrate => Glyoxylate. Isocitrate <=> Succinate + Glyoxylate (R00479, EC 4.1.3.1). Catalysed by isocitrate/methylisocitrate lyase: aceA (ERS451415_04626).
(5) Acetyl-CoA + Glyoxylate <=> (S)-Malate. (S)-Malate + CoA <=> Acetyl-CoA + H2O + Glyoxylate (R00472, EC 2.3.3.9). Catalysed by malate synthase: glcB (ERS451415_06079).
(6) (S)-Malate <=> Oxaloacetate. (S)-Malate + NAD+ <=> Oxaloacetate + NADH + H+ (R00342, EC 1.1.1.37). Catalysed by malate dehydrogenase: mdh_2 (ERS451415_01526).

## Further reactions
Acetyl-CoA => Acetoacetyl-CoA. 2 Acetyl-CoA <=> CoA + Acetoacetyl-CoA (R00238, EC 2.3.1.9). Catalysed by acetyl-CoA C-acetyltransferase: ERS451415_00110, thlA_1 (ERS451415_00117), ERS451415_02304, pcaF_3 (ERS451415_04106), thlA_2 (ERS451415_04113), phbA (ERS451415_04373), bktB (ERS451415_04665).
Acetoacetyl-CoA => (R)-3-Hydroxybutanoyl-CoA. (R)-3-Hydroxybutanoyl-CoA + NADP+ <=> Acetoacetyl-CoA + NADPH + H+ (R01977, EC 1.1.1.36). Catalysed by acetoacetyl-CoA reductase: fabG_7 (ERS451415_01326), fabG_9 (ERS451415_01563), fabG_29 (ERS451415_05454).
2-Phosphoglycolate => Glycolate. 2-Phosphoglycolate + H2O <=> Glycolate + Orthophosphate (R01334, EC 3.1.3.18). Catalysed by phosphoglycolate phosphatase: gph_1 (ERS451415_00367), ppaX (ERS451415_01441), gph_3 (ERS451415_05863).
Glycolate + Oxygen <=> Glyoxylate + Hydrogen peroxide (R00475, EC 1.1.3.15). Catalysed by glycolate dehydrogenase FAD-linked subunit: ERS451415_01786; glycolate dehydrogenase FAD-binding subunit: ERS451415_01787; glycolate dehydrogenase iron-sulfur subunit: lutA (ERS451415_01788).
Hydrogen peroxide => Oxygen. 2 Hydrogen peroxide <=> Oxygen + 2 H2O (R00009, EC 1.11.1.6). Catalysed by catalase: katE (ERS451415_04171), katA (ERS451415_06211).
Glyoxylate + L-Glutamate => 2-Oxoglutarate + Glycine. Glycine + 2-Oxoglutarate <=> Glyoxylate + L-Glutamate (R00372, EC 2.6.1.-). Catalysed by 2-aminoadipate transaminase: lysN_4 (ERS451415_05871), lysN_5 (ERS451415_06073).
Glyoxylate => Glycine. L-Alanine + Glyoxylate <=> Pyruvate + Glycine (R00369, EC 2.6.1.-). Catalysed by 2-aminoadipate transaminase: lysN_4, lysN_5.
Glycine => L-Serine. 5,10-Methylenetetrahydrofolate + Glycine + H2O <=> Tetrahydrofolate + L-Serine (R00945, EC 2.1.2.1). Catalysed by glycine hydroxymethyltransferase: glyA2 (ERS451415_00682).
Hydroxypyruvate => D-Glycerate. D-Glycerate + NAD+ <=> Hydroxypyruvate + NADH + H+ (R01388, EC 1.1.1.81). Catalysed by glyoxylate/hydroxypyruvate reductase: ghrA_1 (ERS451415_00031), ghrA_2 (ERS451415_00770).
Hydroxypyruvate => D-Glycerate. D-Glycerate + NADP+ <=> Hydroxypyruvate + NADPH + H+ (R01392, EC 1.1.1.79, 1.1.1.81). Catalysed by glyoxylate/hydroxypyruvate reductase: ghrA_1, ghrA_2.
Glycine => Ammonia. Glycine + Tetrahydrofolate + NAD+ <=> 5,10-Methylenetetrahydrofolate + Ammonia + CO2 + NADH + H+ (R01221, EC 1.4.1.27). Catalysed by glycine cleavage system P protein (glycine dehydrogenase): gcvP (ERS451415_05418); dihydrolipoyl dehydrogenase: lpd_1 (ERS451415_01546), lpdV (ERS451415_02355), lpdA (ERS451415_02402), pdhD (ERS451415_02635), lpd_2 (ERS451415_05627); glycine cleavage system T protein (aminomethyltransferase): gcvT (ERS451415_05420); glycine cleavage system H protein: gcvH (ERS451415_05419).
Formate <=> CO2. Formate + NAD+ <=> H+ + CO2 + NADH (R00519, EC 1.17.1.9). Catalysed by formate dehydrogenase major subunit: ERS451415_05028; formate dehydrogenase iron-sulfur subunit: fdnH (ERS451415_00346), nqo1_2 (ERS451415_05027); formate dehydrogenase subunit delta: ERS451415_05030; formate dehydrogenase subunit gamma: fdoI (ERS451415_00347), nuoE (ERS451415_05026).
Glycolate <=> Glyoxylate. Glycolate + NADP+ <=> Glyoxylate + NADPH + H+ (R00465, EC 1.1.1.79). Catalysed by glyoxylate/hydroxypyruvate reductase: ghrA_1, ghrA_2.
Glycolate => Glyoxylate. Glycolate + Acceptor <=> Glyoxylate + Reduced acceptor (R00476, EC 1.1.99.14). Catalysed by glycolate dehydrogenase FAD-linked subunit: ERS451415_01786; glycolate dehydrogenase FAD-binding subunit: ERS451415_01787; glycolate dehydrogenase iron-sulfur subunit: lutA.
L-Glutamate => L-Glutamine. ATP + L-Glutamate + Ammonia <=> ADP + Orthophosphate + L-Glutamine (R00253, EC 6.3.1.2). Catalysed by glutamine synthetase: glnA_2 (ERS451415_06173).
D-Glycerate => 2-Phospho-D-glycerate. D-Glycerate + ATP <=> 2-Phospho-D-glycerate + ADP (R08572, EC 2.7.1.165). Catalysed by glycerate 2-kinase: glxK (ERS451415_00872).
Acetate => Acetyl-CoA. ATP + Acetate + CoA <=> AMP + Diphosphate + Acetyl-CoA (R00235, EC 6.2.1.1). Catalysed by acetyl-CoA synthetase: acsA_2 (ERS451415_01485), bclA_2 (ERS451415_01515), bclA_3 (ERS451415_02194).
4-Hydroxy-2-oxoglutarate <=> Pyruvate + Glyoxylate (R00470, EC 4.1.3.42). Catalysed by 2-dehydro-3-deoxyphosphogluconate aldolase / (4S)-4-hydroxy-2-oxoglutarate aldolase: dgoA_1 (ERS451415_00963).
N-Formylderivatives => Formate. Formamide + H2O <=> Formate + Ammonia (R00524, EC 3.5.1.49). Catalysed by formamidase: fmdA (ERS451415_04013).
N-Formylderivatives => Formate. N-Formyl-L-glutamate + H2O <=> Formate + L-Glutamate (R00525, EC 3.5.1.68). Catalysed by N-formylglutamate deformylase: ERS451415_02316.
N-Formylderivatives => Formate. 10-Formyltetrahydrofolate + H2O <=> Formate + Tetrahydrofolate (R00944, EC 3.5.1.10). Catalysed by formyltetrahydrofolate deformylase: purU (ERS451415_00934).
N-Formylderivatives => Formate. L-Formylkynurenine + H2O <=> Formate + L-Kynurenine (R01959, EC 3.5.1.9). Catalysed by arylformamidase: kynB (ERS451415_01661).
meso-Tartaric acid <=> 2-Hydroxy-3-oxosuccinate. meso-Tartaric acid + NAD+ <=> 2-Hydroxy-3-oxosuccinate + NADH + H+ (R02545, EC 1.1.1.93). Catalysed by tartrate dehydrogenase/decarboxylase / D-malate dehydrogenase: dmlA_1 (ERS451415_01924), dmlA_2 (ERS451415_04630).
(R,R)-Tartaric acid <=> 2-Hydroxy-3-oxosuccinate. (R,R)-Tartaric acid + NAD+ <=> 2-Hydroxy-3-oxosuccinate + NADH + H+ (R06180, EC 1.1.1.93). Catalysed by tartrate dehydrogenase/decarboxylase / D-malate dehydrogenase: dmlA_1, dmlA_2.

## Compounds on the reference map, across all species
Oxygen; CO2; Ammonia; Pyruvate; Acetyl-CoA; L-Glutamate; 2-Oxoglutarate; Hydrogen peroxide; Acetate; Oxaloacetate; Glycine; Succinate; Glyoxylate; L-Aspartate; Formate; L-Glutamine; L-Serine; Succinyl-CoA; Propanoyl-CoA; Glycerone phosphate; Butanoyl-CoA; (S)-Malate; Citrate; Glycolate; Hydroxypyruvate; 3-Phospho-D-glycerate; Oxalate; D-Glycerate; Glycolaldehyde; Isocitrate; Oxalyl-CoA; Acetoacetyl-CoA; cis-Aconitate; meso-Tartaric acid; 2-Phospho-D-glycerate; (S)-Methylmalonyl-CoA; Formyl-CoA; Crotonoyl-CoA; Pentanoyl-CoA; (R,R)-Tartaric acid; Dihydroxyfumarate; 2-Phosphoglycolate; 4-Hydroxy-2-oxoglutarate; 2-Hydroxy-3-oxopropanoate; D-Ribulose 1,5-bisphosphate; (R)-Methylmalonyl-CoA; Ethylene glycol; Mesaconate; 3-Ethylmalate; 3-Oxalomalate; 3-Propylmalate; Formyl phosphate; 2-Hydroxy-3-oxoadipate; 2-Hydroxy-3-oxosuccinate; trans-2,3-Epoxysuccinate; (R)-3-Hydroxybutanoyl-CoA; L-threo-3-Methylaspartate; L-Malyl-CoA; Iminoaspartate; L-erythro-3-Methylmalyl-CoA; 2-Methylfumaryl-CoA; N-Formylderivatives; (2S)-Ethylmalonyl-CoA; (2S)-Methylsuccinyl-CoA; D-erythro-3-Hydroxyaspartate; (2R)-Ethylmalonyl-CoA; D-Ribulose 1-phosphate

Name of this pathway: Glyoxylate and dicarboxylate metabolism - Achromobacter xylosoxidans NCTC10807
KEGG pathway axx00630
Class: Metabolism > Carbohydrate metabolism

## Modules complete in this genome
Glyoxylate cycle (M00012)
Glycine cleavage system (M00621)

## Related pathways
Glycolysis / Gluconeogenesis; Citrate cycle (TCA cycle); Pentose phosphate pathway; Ascorbate and aldarate metabolism; Fatty acid degradation; Purine metabolism; Alanine, aspartate and glutamate metabolism; Glycine, serine and threonine metabolism; Cysteine and methionine metabolism; Pyruvate metabolism; Carbon fixation by Calvin cycle; Vitamin B6 metabolism; Nitrogen metabolism
